Valine Biosynthesis (SMP0644408, PW684753)

Organism: Klebsiella pneumoniae BIDMC 31
Category: Metabolite Pathway / Metabolic
Propagated by homology from SMP0000832

Description:
The pathway of valine biosynthesis starts with pyruvic acid interacting with a hydrogen ion through a acetolactate synthase / acetohydroxybutanoate synthase or a acetohydroxybutanoate synthase / acetolactate synthase resulting in the release of carbon dioxide and (S)-2-acetolactate. The latter compound then interacts with a hydrogen ion through an NADPH driven acetohydroxy acid isomeroreductase resulting in the release of a NADP and an (R) 2,3-dihydroxy-3-methylvalerate. The latter compound is then dehydrated by a dihydroxy acid dehydratase resulting in the release of water and isovaleric acid. Isovaleric acid interacts with an L-glutamic acid through a Valine Transaminase resulting in a oxoglutaric acid and an L-valine. L-valine is then transported into the periplasmic space through a L-valine efflux transporter.